Tyrosine metabolism in Salmonella enterica subsp enterica serovar Enteritidis str 640631
Subsystem of AGORA2 Salmonella enterica subsp enterica serovar Enteritidis str 640631, a genome-scale metabolic model of Salmonella enterica subsp enterica serovar Enteritidis str 640631, version 2.01. It holds 22 reactions and 34 genes.

1. 3, 4-Dihydroxyphenylethyleneglycol:NAD+ Oxidoreductase, EC 1.1.1.1
   3,4-Dihydroxymandelaldehyde + H+ + NADH <=> 3,4-Dihydroxyphenylethyleneglycol + NAD+  (cytosol)
   Genes: WP_000645184.1 or SEEE0631_RS36865 or SEEE0631_RS28745 or WP_000864924.1 or WP_000152558.1 or SEEE0631_RS35865

2. 3-Hydroxyphenylacetate,NADH:oxygen oxidoreductase (3-hydroxylating), EC 1.14.13.3
   3-Hydroxyphenylacetate + H+ + NADH + O2 => (3,4-dihydroxyphenyl)acetate + H2O + NAD+  (cytosol)
   Genes: SEEE0631_RS34295

3. 3,4-dihydroxyphenylacetate 2,3-dioxygenase, EC 1.13.11.15
   (3,4-dihydroxyphenyl)acetate + O2 => 5-Carboxymethyl-2-hydroxymuconate semialdehyde + H+  (cytosol)
   Genes: (WP_000516978.1 or SEEE0631_RS34315) or (SEEE0631_RS34315 or WP_000516978.1)

4. 4 carboxy 2 hydroxymuconate 6 semialdehyde dehydrogenase, EC 1.1.1.312
   5-Carboxymethyl-2-hydroxymuconate semialdehyde + H2O + NAD+ => 5-Carboxymethyl-2-hydroxymuconate + 2 H+ + NADH  (cytosol)
   Genes: WP_000723529.1 or SEEE0631_RS34310

5. 5 carboxymethyl 2 hydroxymuconate delta isomerase, EC 5.3.3.10
   5-Carboxymethyl-2-hydroxymuconate <=> 5-Carboxy-2-oxohept-3-enedioate  (cytosol)
   Genes: SEEE0631_RS34320

6. 5 carboxy 2 oxohept 3 enedioate decarboxylation, EC 4.1.1.68
   5-Carboxy-2-oxohept-3-enedioate + H+ => 2-Hydroxyhepta-2-4-dienedioate + CO2  (cytosol)
   Genes: SEEE0631_RS34305

7. 2-hydroxyhepta-2,4-diene-1,7-dioate isomerase, EC 4.1.1.68
   2-Hydroxyhepta-2-4-dienedioate <=> 2-Oxohept-3-ene-1,7-dioate  (cytosol)
   Genes: WP_000679210.1 or SEEE0631_RS34305

8. 2-oxo-hept-3-ene-1,7-dioate hydratase, EC 4.2.1.-
   2-Oxohept-3-ene-1,7-dioate + H2O => 2,4-Dihydroxyhept-2-enedioate  (cytosol)
   Genes: WP_000884796.1 or SEEE0631_RS34325

9. 4- (2-Aminoethyl)-1, 2-Benzenediol:Oxygen Oxidoreductase (Deaminating) (Flavin-Containing), EC 1.4.3.21, 1.4.3.4, 1.4.9.2, 1.4.99.4
   Dopamine + H2O + O2 => 3,4-Dihydroxyphenylacetaldehyde + Hydrogen peroxide + Ammonium  (cytosol)
   Genes: WP_001094307.1

10. Gentisate:oxygen 1,2-oxidoreductase (decyclizing)
   2,5-dihydroxybenzoate + O2 <=> H+ + Maleylpyruvate  (cytosol)
   Genes: WP_000273022.1 or SEEE0631_RS31475

11. 3-Maleylpyruvate cis-trans-isomerase
   Maleylpyruvate <=> 3-Fumarylpyruvate  (cytosol)
   Genes: WP_000969434.1 or WP_000861341.1

12. Arogenate dehydrogenase (NAD+), EC 1.3.1.43
   L-Arogenate + NAD+ <=> CO2 + NADH + L-tyrosine  (cytosol)
   Genes: 887066.3.4020_10_23.peg

13. 2-iminoacetate synthase
   S-Adenosyl-L-methionine + NADPH + L-tyrosine <=> 5-Deoxyadenosine + H+ + Iminoglycine + L-methionine + NADP+ + p-Cresol  (cytosol)
   Genes: 887066.3.2919.peg

14. Tyrosine Transaminase, EC 2.6.1.1, 2.6.1.5, 2.6.1.57, 2.6.1.9
   2-Oxoglutarate + L-tyrosine <=> 3-(4-hydroxyphenyl)pyruvate + L-glutamate  (cytosol)
   Genes: 887066.3.1496_20.peg or 887066.3.2161_21.peg or 887066.3.2759_21.peg or 887066.3.2803_21.peg or 887066.3.346_21.peg or 887066.3.4129_21.peg or 887066.3.811_16.peg

15. 4-Hydroxyphenylpyruvate:oxygen oxidoreductase (decarboxylating)
   2 3-(4-hydroxyphenyl)pyruvate + O2 => 2 4-hydroxyphenylacetate + 2 CO2  (cytosol)
   Genes: WP_000815308.1

16. 4-hydroxyphenylacetate,nadh[c]:oxygen oxidoreductase (3-hydroxylating), EC 1.14.13.3
   4-hydroxyphenylacetate + H+ + NADH + O2 => (3,4-dihydroxyphenyl)acetate + H2O + NAD+  (cytosol)
   Genes: SEEE0631_RS34295

17. Methylamine Oxidase, EC 1.4.3.6
   H2O + methylammonium + O2 => formaldehyde + Hydrogen peroxide + Ammonium  (cytosol)
   Genes: WP_001094307.1

18. prephenate dehydrogenase, EC 1.3.1.12
   NAD+ + Prephenate => 3-(4-hydroxyphenyl)pyruvate + CO2 + NADH  (cytosol)
   Genes: 887066.3.4020_10_23.peg

19. PrephenateNADP+ oxidoreductase(decarboxylating), EC 1.3.1.13
   NADP+ + Prephenate => 3-(4-hydroxyphenyl)pyruvate + CO2 + NADPH  (cytosol)
   Genes: SEEE0631_RS42695

20. ATP:[protein]-L-tyrosine O-phosphotransferase (receptor-type)
   ATP + H+ + Protein tyrosine <=> Protein Tyrosine Phosphate + ADP  (cytosol)
   Genes: WP_001145332.1

21. Catechol O-Methyltransferase, EC 2.1.1.6
   S-Adenosyl-L-methionine + Tyramine => N-methyltyraminium + S-Adenosyl-L-homocysteine + H+  (cytosol)
   Genes: SEEE0631_RS30755

22. Tyramine:Oxygen Oxidoreductase (Deaminating) (Flavin-Containing) (Cytosol), EC 1.4.3.21, 1.4.3.4, 1.4.9.2, 1.4.99.4
   H2O + O2 + Tyramine => (4-hydroxyphenyl)acetaldehyde + Hydrogen peroxide + Ammonium  (cytosol)
   Genes: WP_001094307.1